423212.4 (emmamglass/PATHGENN): Riboflavin metabolism
Organism: Legionella pneumophila 2300/99 Alcoy
9 reactions and 11 genes.
The model file names no subsystems; reactions are grouped by the subsystem or pathway that their identifiers have in BiGG, VMH, KEGG or MetaCyc, so a group may be only a fragment of its pathway.
Gene identifiers with a prefix, such as arn:CGK93_10245, appear to be sequence matches in KEGG and can belong to other species.

reaction | equation | compartment | EC | gene rule | PMID
GTP 7,8-8,9-dihydrolase (diphosphate-forming) | 3 H2O + GTP => 2,5-Diamino-6-(5'-phosphoribosylamino)-4-pyrimidineone + PPi + Formate + 3 H+ | cytosol | 3.5.4.25 | arn:CGK93_10245 or lpc:LPC_0646 or sus:Acid_2182 | -
2,5-Diamino-6-hydroxy-4-(5-phosphoribosylamino)-pyrimidine 2-aminohydrolase | H2O + H+ + 2,5-Diamino-6-(5'-phosphoribosylamino)-4-pyrimidineone => 5-Amino-6--5-phosphoribosylaminouracil + NH3 | cytosol | 3.5.4.26 | lpc:LPC_0643 or cmc:CMN_00925 | -
5-Amino-6-(5-Phosphoribitylamino)Uracil:Nadp+ 1'-Oxidoreductase | 5-Amino-6--5-phosphoribitylaminouracil + NADP <=> NADPH + H+ + 5-Amino-6--5-phosphoribosylaminouracil | cytosol | 1.1.1.193 | lpc:LPC_0643 or cmc:CMN_00925 | -
3,4-Dihydroxy-2-butanone 4-phosphate synthase | D-Ribulose5-phosphate => 3-4-dihydroxy-2-butanone4-phosphate + Formate + H+ | cytosol | 4.1.99.12 | lpc:LPC_0646 | -
5-amino-6-(D-ribitylamino)uracil butanedionetransferase | 4--1-D-Ribitylamino-5-aminouracil + 3-4-dihydroxy-2-butanone4-phosphate => 2 H2O + Phosphate + H+ + 6-7-Dimethyl-8--1-D-ribityllumazine | cytosol | 2.5.1.78 | lpn:lpg1180 | -
6,7-Dimethyl-8-(1-D-ribityl)lumazine:6,7-dimethyl-8-(1-D-ribityl) | 2 6-7-Dimethyl-8--1-D-ribityllumazine + H+ => Riboflavin + 4--1-D-Ribitylamino-5-aminouracil | cytosol | 2.5.1.9 | lpc:LPC_0645 | -
ATP:riboflavin 5'-phosphotransferase | ATP + Riboflavin <=> ADP + FMN | cytosol | 2.7.1.26 | sbr:SY1_23010 or lpa:lpa_01410 | -
Fmn Hydrolase | FMN + H2O => Phosphate + H+ + Riboflavin | cytosol | 3.1.3.-, 3.1.3.102, 3.1.3.2 | hsw:Hsw_0070 or frm:BBG19_0013 | -
ATP:FMN adenylyltransferase | ATP + FMN => PPi + FAD | cytosol | 2.7.7.2 | sbr:SY1_23010 or lpa:lpa_01410 | -